reduced_model_S33 (LewisLabUCSD/iCHO3K): BILE ACID SYNTHESIS
Organism: an organism or community that the file does not name
92 reactions and 55 genes.

- choloyl-coa(4-) + taurine c2h7no3s ⇌ CoA + taurocholic acid c26h45no7s in the cytosol. Choloyl-CoA:glycine N-choloyltransferase (EC 2.3.1.65), encoded by Baat.
- H+ + o2 + NADPH + chenodeoxycholate → 2 h2o + NADP+ + 7-ketolithocholate in the cytosol. Formation of 7-Ketolithocholate, encoded by Hsd17b10.
- udp-d-glucuronate + cholate c → udp c9h11n2o12p2 + cholic acid-24glucuronide, ca-24g in the endoplasmic reticulum. UDP-Glucuronosyltransferase (UGT) (cholic acid), encoded by LOC100762963.
- udp-d-glucuronate + chenodeoxycholate → udp c9h11n2o12p2 + chenodeoxycholic acid-24glucuronide, cdca-24g in the endoplasmic reticulum. UDP-Glucuronosyltransferase (UGT) (chenodeoxycholic acid), encoded by LOC100762963.
- udp-d-glucuronate + chenodeoxycholate → udp c9h11n2o12p2 + chenodeoxycholic acid-3glucuronide, cdca-3g in the endoplasmic reticulum. UDP-Glucuronosyltransferase (UGT) ER (chenodeoxycholic acid), encoded by LOC100763538 or LOC100762963 or LOC100762673.
- H+ + o2 + NADPH + chenodeoxycholate → h2o + NADP+ + hyocholic acid; gamma-muricholate in the cytosol. Chenodeoxycholic acid 6alpha-hydroxylase, encoded by LOC100766524.
- o2 + H+ + NADPH + chsterol c → h2o + NADP+ + 25-hydroxycholesterol in the endoplasmic reticulum. Cholesterol 25-Hydroxylase, encoded by Ch25h.
- NADP+ + 25-hydroxycholesterol ⇌ H+ + NADPH + 7alpha-hydroxycholest-4-en-3-one in the endoplasmic reticulum. Cholest-5-ene-3beta,7alpha-diol:NAD+ 3-oxidoreductase Bile acid biosynthesis EC:1.1.1.181, encoded by Hsd3b7.
- o2 + H+ + NADPH + 7alpha-hydroxycholest-4-en-3-one → h2o + NADP+ + 7alpha,12alpha-dihydroxycholest-4-en-3-one in the endoplasmic reticulum. sterol 12-alpha-hydroxylase (EC 1.14.13.95), encoded by LOC100770995.
- h2o [endoplasmic reticulum] + atp c10h12n5o13p3 [endoplasmic reticulum] + 7alpha,12alpha-dihydroxycholest-4-en-3-one [endoplasmic reticulum] → H+ [endoplasmic reticulum] + adp c10h12n5o10p2 [endoplasmic reticulum] + phosphate [endoplasmic reticulum] + 7alpha,12alpha-dihydroxycholest-4-en-3-one [cytosol]. Active transport, no gene assigned.
- atp c10h12n5o13p3 [cytosol] + h2o [cytosol] + tauroursodeoxycholate [cytosol] → H+ [cytosol] + phosphate [cytosol] + adp c10h12n5o10p2 [cytosol] + tauroursodeoxycholate [extracellular space]. Transport of Bile Acid, Tauroursodeoxycholate, Active Transport, encoded by Abcb11 or Abcc3 or Abcc2.
- atp c10h12n5o13p3 [cytosol] + h2o [cytosol] + glycoursodeoxycholate [cytosol] → H+ [cytosol] + phosphate [cytosol] + adp c10h12n5o10p2 [cytosol] + glycoursodeoxycholate [extracellular space]. Transport of Bile Acid, Glycoursodeoxycholate, Active Transport, encoded by Abcb11 or Abcc3 or Abcc2.
- udp-d-glucuronate + hyocholic acid; gamma-muricholate → udp c9h11n2o12p2 + hyocholic acid-24glucuronide, hca-24g in the endoplasmic reticulum. UDP-Glucuronosyltransferase (UGT) (hyocholic acid), encoded by LOC100763538 or LOC100762963 or LOC100762673.
- udp-d-glucuronate + hyocholic acid; gamma-muricholate → udp c9h11n2o12p2 + hyocholic acid-6glucuronide, hca-6g in the endoplasmic reticulum. UDP-Glucuronosyltransferase (UGT) ER (hyocholic acid), encoded by LOC100751325 or LOC100763538.
- udp-d-glucuronate + hyodesoxycholic acid → H+ + udp c9h11n2o12p2 + hyodeoxycholic acid-24glucuronide, hdca-24g in the endoplasmic reticulum. UDP-Glucuronosyltransferase (UGT) (hyodeoxycholic acid), encoded by LOC100762963 or LOC100762673.
- udp-d-glucuronate + hyodesoxycholic acid → H+ + udp c9h11n2o12p2 + hyodeoxycholic acid-6glucuronide, hdca-6g in the endoplasmic reticulum. UDP-Glucuronosyltransferase (UGT) ER (hyodeoxycholic acid), encoded by LOC100762963 or LOC100762673.
- (25r)-3alpha,7alpha,12alpha-trihydroxy-5beta-cholestan-26-oyl coenzyme a → (25s)-3alpha,7alpha,12alpha-trihydroxy-5beta-cholestan-26-oyl coenzyme a in the mitochondrion. Alpha-Methylacyl Coenzyme A Racemase, encoded by LOC100758278.
- o2 + (25s)-3alpha,7alpha,12alpha-trihydroxy-5beta-cholestan-26-oyl coenzyme a → hydrogen peroxide + 3alpha,7alpha,12alpha-trihydroxy-5beta-cholest-24-enoyl coenzyme a in the mitochondrion. Acyl Coenzyme A Oxidase, encoded by Acox3 or Acox1.
- CoA + 3a,7a,12a-trihydroxy-5b-24-oxocholestanoyl coenzyme a → propanoyl-coa + choloyl-coa(4-) in the mitochondrion. Propanoyl Coenzyme A C-Acyltransferase, encoded by LOC100754813 or Scp2 or Myo5b.
- h2o + choloyl-coa(4-) ⇌ CoA + H+ + cholate c in the mitochondrion. RE1834, encoded by LOC100772859 or Acot7.
- h2o + propanoyl-coa → CoA + H+ + propionate (n-c3:0) in the mitochondrion. RE2649, encoded by LOC100753522 or Acot7.
- H+ + o2 + NADPH + chsterol c → h2o + NADP+ + 24-hydroxycholesterol in the cytosol. Cholesterol 24-Hydroxylase, encoded by LOC100769865.
- H+ + o2 + NADPH + 24-hydroxycholesterol → h2o + NADP+ + 7-alpha,24(s)-dihydroxycholesterol in the cytosol. 24-Hydroxycholesterol 7Alpha-Hydroxylase, encoded by LOC100759356.
- NAD+ + 7-alpha,24(s)-dihydroxycholesterol → H+ + NADH + 7alpha,24-dihydroxycholest-4-en-3-one in the cytosol. Cholest-5-Ene-3Beta, 7Alpha-Diol 3Beta-Dehydrogenase, encoded by Hsd3b7.
- H+ + NADPH + 7alpha,24-dihydroxycholest-4-en-3-one → NADP+ + 7alpha,24-Dihydroxy-5beta-cholestan-3-one in the cytosol. Delta4-3-Oxosteroid 5Beta-Reductase, encoded by Akr1d1.
- H+ + NADPH + 7alpha,24-Dihydroxy-5beta-cholestan-3-one → NADP+ + 5beta-cholestan-3alpha,7alpha,12alpha,24(s)-tetrol in the cytosol. 3Alpha-Hydroxysteroid 3-Dehydrogenase (Si-Specific), encoded by LOC100770100.
- H+ + NADPH + 7alpha,24-Dihydroxy-5beta-cholestan-3-one → NADP+ + 5beta-cholestane-3alpha,7alpha,24-triol in the cytosol. 3Alpha-Hydroxysteroid 3-Dehydrogenase (Si-Specific), encoded by LOC100770100.
- 5 H+ + 3 o2 + 6 reduced + 5beta-cholestan-3alpha,7alpha,12alpha,24(s)-tetrol → 4 h2o + 6 oxidized + 5beta-cholestan-3alpha,7alpha,12alpha,24(s),27-pentol in the mitochondrion. Cholestanetriol 26-Monooxygenase, encoded by LOC100751584.
- 5 H+ + 3 o2 + 6 reduced + 5beta-cholestan-3alpha,7alpha,12alpha,24(s),27-pentol → 4 h2o + 6 oxidized + 3alpha,7alpha,12alpha,24-tetrahydroxy-5beta-cholestan-26-al in the mitochondrion. Cholestanetriol 26-Monooxygenase, encoded by LOC100751584.
- 5 H+ + 3 o2 + 6 reduced + 3alpha,7alpha,12alpha,24-tetrahydroxy-5beta-cholestan-26-al → 4 h2o + 6 oxidized + tetrahca in the mitochondrion. Cholestanetriol 26-Monooxygenase, encoded by LOC100751584.
- 5 H+ [cytosol] + 3 o2 [cytosol] + chsterol c [cytosol] + 6 reduced [cytosol] ⇌ 4 h2o [mitochondrion] + 6 oxidized [mitochondrion] + 27-hydroxycholesterol [cytosol]. GapFill-R08505, encoded by LOC100751584.
- 5 H+ [cytosol] + 3 o2 [cytosol] + 3alpha,7alpha,26-trihydroxy-5beta-cholestane [mitochondrion] + 6 reduced [cytosol] ⇌ 4 h2o [mitochondrion] + 6 oxidized [mitochondrion] + 3alpha,7alpha-dihydroxy-5beta-cholestan-26-al [mitochondrion]. RE1804M, encoded by LOC100751584.
- 5 H+ [cytosol] + 3 o2 [cytosol] + 6 reduced [cytosol] + 5beta-Cholestane-3alpha,7alpha,12alpha,26-tetrol [mitochondrion] ⇌ 4 h2o [mitochondrion] + 6 oxidized [mitochondrion] + (25R)-3alpha,7alpha,12alpha-trihydroxy-5beta-cholestan-26-al [mitochondrion]. RE2625M, encoded by LOC100751584.
- 5 H+ + 3 o2 + 6 reduced + (25R)-3alpha,7alpha,12alpha-trihydroxy-5beta-cholestan-26-al ⇌ 4 h2o + 3alpha,7alpha,12alpha-trihydroxy-5beta-cholestanoate + 6 oxidized in the mitochondrion. RE2626M, encoded by LOC100751584.
- h2o + NADP+ + 3alpha,7alpha,12alpha-trihydroxy-5beta-cholestan-26-al ⇌ 2 H+ + NADPH + 3alpha,7alpha,12alpha-trihydroxy-5beta-cholestanoate in the mitochondrion. 5-beta-cholestane-3-alpha,7-alpha,12-alpha-triol 27-hydroxylase (EC 1.14.13.15), encoded by LOC100751584 and Fdx1 and Fdxr.
- 2 H+ + NADH + 3alpha,7alpha,12alpha-trihydroxy-5beta-cholestanoate → h2o + NAD+ + (25R)-3alpha,7alpha,12alpha-trihydroxy-5beta-cholestan-26-al in the mitochondrion. Aldehyde Dehydrogenase (NAD+), encoded by Aldh2 or Aldh1b1 or Aldh7a1.
- h2o + NADP+ + 3alpha,7alpha-dihydroxy-5beta-cholestan-26-al ⇌ 2 H+ + NADPH + 3alpha,7alpha-dihydroxy-5beta-cholestanate in the mitochondrion. RE1807, encoded by LOC100751584 and Fdx1 and Fdxr.
- H+ + o2 + NADPH + 27-hydroxycholesterol → h2o + NADP+ + 7-alpha,27-dihydroxycholesterol in the cytosol. 25/26-Hydroxycholesterol 7Alpha-Hydroxylase (EC 1.14.13.17), encoded by LOC100754734.
- NAD+ + 7-alpha,27-dihydroxycholesterol → H+ + NADH + 7alpha,26-dihydroxycholest-4-en-3-one in the cytosol. Cholest-5-Ene-3Beta, 7Alpha-Diol 3Beta-Dehydrogenase, encoded by Hsd3b7.
- H+ + o2 + NADPH + 7alpha,26-dihydroxycholest-4-en-3-one → h2o + NADP+ + 7alpha,12alpha,26-trihydroxycholest-4-en-3-one in the cytosol. 7Alpha-Hydroxycholest-4-En-3-One 12Alpha-Hydroxylase, encoded by LOC100770995.
- H+ + NADPH + 7alpha,12alpha,26-trihydroxycholest-4-en-3-one → NADP+ + 5beta-cholestan-7alpha,12alpha,27-triol-3-one in the cytosol. Delta4-3-Oxosteroid 5Beta-Reductase, encoded by Akr1d1.
- H+ + NADPH + 5beta-cholestan-7alpha,12alpha,27-triol-3-one → NADP+ + 5beta-Cholestane-3alpha,7alpha,12alpha,26-tetrol in the cytosol. 3Alpha-Hydroxysteroid 3-Dehydrogenase (Si-Specific), encoded by LOC100770100.
- NAD+ + 5beta-Cholestane-3alpha,7alpha,12alpha,26-tetrol ⇌ H+ + NADH + (25R)-3alpha,7alpha,12alpha-trihydroxy-5beta-cholestan-26-al in the cytosol. RE2625, no gene assigned.
- 2 H+ + NADH + 3alpha,7alpha,12alpha-trihydroxy-5beta-cholestanoate ⇌ h2o + NAD+ + (25R)-3alpha,7alpha,12alpha-trihydroxy-5beta-cholestan-26-al in the cytosol. Aldehyde Dehydrogenase (NAD+), encoded by Aldh9a1 or LOC100757371.
- 5 H+ + 3 o2 + 6 reduced + 5beta-cholestane-3alpha,7alpha,24-triol → 4 h2o + 6 oxidized + 5beta-cholestane-3alpha,7alpha,24,26-tetrol in the mitochondrion. Cholestanetriol 26-Monooxygenase, encoded by LOC100751584.
- 5 H+ + 3 o2 + 6 reduced + 5beta-cholestane-3alpha,7alpha,24,26-tetrol → 4 h2o + 6 oxidized + 3alpha,7alpha,24-trihydroxy-5beta-cholestan-26-al in the mitochondrion. Cholestanetriol 26-Monooxygenase, encoded by LOC100751584.
- 5 H+ + 3 o2 + 6 reduced + 3alpha,7alpha,24-trihydroxy-5beta-cholestan-26-al → 4 h2o + 6 oxidized + 3,7,24thca in the mitochondrion. Cholestanetriol 26-Monooxygenase, encoded by LOC100751584.
- atp c10h12n5o13p3 + CoA + tetrahca → amp c10h12n5o7p + diphosphate + h2o + 25(r)tetrahca coenzyme a in the cytosol. Cholate Coenzyme A Ligase, encoded by Slc27a5 or Slc27a2.
- atp c10h12n5o13p3 + H+ + CoA + hydroxide ion ho + 3,7,24thca → amp c10h12n5o7p + diphosphate + h2o + 3,7,24thca coenzyme a in the cytosol. Cholate Coenzyme A Ligase, encoded by Slc27a5 or Slc27a2.
- 25(r)tetrahca coenzyme a → 3alpha,7alpha,12alpha,24-tetrahydroxy-5beta-cholestanoyl-coa in the peroxisome. Alpha-Methylacyl Coenzyme A Racemase, encoded by LOC100758278.
- NAD+ + 3alpha,7alpha,12alpha,24-tetrahydroxy-5beta-cholestanoyl-coa → H+ + NADH + 3alpha,7alpha,12alpha-trihydroxy-5beta-24-oxocholestanoyl-coa in the peroxisome. hydroxysteroid (17-beta) dehydrogenase 4, encoded by Hsd17b4.
- CoA + 3alpha,7alpha,12alpha-trihydroxy-5beta-24-oxocholestanoyl-coa → choloyl-coa(4-) + propanoyl-coa in the peroxisome. peroxisomal thiolase 2 (EC 2.3.1.176), encoded by Scp2.
- taurine c2h7no3s + choloyl-coa(4-) → CoA + taurocholic acid c26h45no7s in the peroxisome. bile acid Coenzyme A: amino acid N-acyltransferase (EC 2.3.1.65), encoded by Baat.
- 4 H+ + chenodeoxycholoyl coenzyme a + propanoyl-coa → h2o + CoA + 3alpha,7alpha-dihydroxy-5beta-cholestanoyl-coa in the peroxisome. Propanoyl Coenzyme A:Acetyl Coenzyme A C-Acyltransferase Bile Acid Biosynthesis, encoded by (Acaa2 and Hadhb) or (Hadhb and LOC100754813).
- 0.5 o2 + 3alpha,7alpha-dihydroxy-5beta-cholestanoyl-coa → h2o + 3alpha,7alpha-dihydroxy-5beta-cholest-24-enoyl-coa in the peroxisome. alpha-methylacyl-CoA oxidase, encoded by Acox2 or LOC100758278.
- h2o + 3alpha,7alpha-dihydroxy-5beta-cholest-24-enoyl-coa → 3alpha,7alpha,24-trihydroxy-5beta-cholestanoyl-coa in the peroxisome. 3Alpha, 7Alpha, 12Alpha-Trihydroxy-5Beta-Cholest-24-Enoyl Coenzyme A Hydratase, encoded by Hsd17b4.
- o2 + 2 H+ + 2 NADPH + 3alpha,7alpha,24-trihydroxy-5beta-cholestanoyl-coa → 3 h2o + 2 NADP+ + 3alpha,7alpha-dihydroxy-5beta-cholest-24-enoyl-coa in the peroxisome. Hydroxysteroid (17-Beta) Dehydrogenase 4, encoded by Hsd17b4.
- h2o + NADP+ + 3alpha,7alpha-dihydroxy-5beta-cholest-24-enoyl-coa → H+ + NADPH + 3alpha,7alpha-dihydroxy-5beta-24-oxocholestanoyl-coa in the peroxisome. hydroxysteroid (17-beta) dehydrogenase 4, encoded by Hsd17b4.
- CoA + 3alpha,7alpha-dihydroxy-5beta-24-oxocholestanoyl-coa → chenodeoxycholoyl coenzyme a + propanoyl-coa in the peroxisome. peroxisomal thiolase 2, encoded by Scp2.
- taurine c2h7no3s + chenodeoxycholoyl coenzyme a ⇌ CoA + taurochenodeoxycholate in the peroxisome. bile acid Coenzyme A: amino acid N-acyltransferase (EC 2.3.1.65), encoded by Baat.
- NAD+ + 3alpha,7alpha,24-trihydroxy-5beta-cholestanoyl-coa → H+ + NADH + 3alpha,7alpha-dihydroxy-24-oxo-5beta-cholestanoyl coenzyme a in the peroxisome. 3Alpha, 7Alpha, 12Alpha-Trihydroxy-5Beta-Cholest-24-Enoyl Coenzyme A Hydratase, encoded by Hsd17b4.
- CoA + 3alpha,7alpha-dihydroxy-24-oxo-5beta-cholestanoyl coenzyme a → chenodeoxycholoyl coenzyme a + propanoyl-coa in the peroxisome. Propanoyl Coenzyme A C-Acyltransferase, encoded by LOC100754813 or Scp2 or Myo5b.
- 3alpha,7alpha-dihydroxy-5beta-cholestanoyl-coa ⇌ 25(s)dhca coenzyme a in the peroxisome. Alpha-Methylacyl Coenzyme A Racemase, encoded by LOC100758278.
- o2 + 25(s)dhca coenzyme a → hydrogen peroxide + 3alpha,7alpha-dihydroxy-5beta-cholest-24-enoyl-coa in the peroxisome. 3Alpha, 7Alpha, 12Alpha-Trihydroxy-5Beta-Cholestanoyl Coenzyme A 24-Hydroxylase, encoded by Acox2.
- o2 + CoA + 3alpha,7alpha-dihydroxy-5beta-cholestanoyl-coa → h2o + chenodeoxycholoyl coenzyme a + propanoyl-coa in the peroxisome. Propionyl Coenzyme A C2-Trimethyltridecanoyltransferase, encoded by Scp2.
- 3,7,24thca coenzyme a → 3alpha,7alpha,24-trihydroxy-5beta-cholestanoyl-coa in the peroxisome. Alpha-Methylacyl Coenzyme A Racemase, encoded by LOC100758278.
- 2 H+ + o2 + NADPH + lithocholate → h2o + NADP+ + hyodesoxycholic acid in the cytosol. Lithocholic acid 1beta-hydroxylase, encoded by LOC100766524.
- udp-d-glucuronate + lithocholate → udp c9h11n2o12p2 + lithocholic acid-24glucuronide, cdca-24g in the cytosol. UDP-Glucuronosyltransferase (UGT) cytosolic (lithocholic acid), encoded by LOC100763538 or LOC100762963 or LOC100762673.
- udp-d-glucuronate + lithocholate → udp c9h11n2o12p2 + lithocholic acid-3glucuronide, cdca-3g in the cytosol. UDP-Glucuronosyltransferase (UGT) cytosolic (lithocholic acid), encoded by LOC100763538 or LOC100762963 or LOC100762673.
- NADP+ + 5beta-Cholestane-3alpha,7alpha,12alpha,26-tetrol → H+ + NADPH + 3alpha,7alpha,12alpha-trihydroxy-5beta-cholestan-26-al in the mitochondrion. 5-beta-cholestane-3-alpha,7-alpha,12-alpha-triol 27-hydroxylase, encoded by LOC100751584 and Fdx1 and Fdxr.
- H+ + o2 + NADPH + 3alpha,7alpha-dihydroxy-5beta-cholestane → h2o + NADP+ + 3alpha,7alpha,26-trihydroxy-5beta-cholestane in the mitochondrion. 5-beta-cytochrome P450, family 27, subfamily A, polypeptide 1 (EC 1.14.13.15), encoded by LOC100751584 and Fdx1 and Fdxr.
- o2 + H+ + NADPH + chsterol c → h2o + NADP+ + 7 alpha-hydroxycholesterol in the endoplasmic reticulum. cytochrome P450, family 7, subfamily A, polypeptide 1 (EC 1.14.13.17), encoded by Cyp7a1.
- NAD+ + 7 alpha-hydroxycholesterol → H+ + NADH + 7alpha-hydroxycholest-4-en-3-one in the endoplasmic reticulum. RE1796 (EC 1.1.1.181), encoded by Hsd3b7.
- NADP+ + 7 alpha-hydroxycholesterol → H+ + NADPH + 7alpha-hydroxycholest-4-en-3-one in the endoplasmic reticulum. hydroxy-delta-5-steroid dehydrogenase, 3 beta- and steroid delta-isomerase 7 (EC 1.1.1.181), encoded by Hsd3b7.
- NAD+ + 3alpha,7alpha,26-trihydroxy-5beta-cholestane ⇌ H+ + NADH + 3alpha,7alpha-dihydroxy-5beta-cholestan-26-al in the cytosol. alcohol dehydrogenase Bile acid biosynthesis EC:1.1.1.1, encoded by LOC100767061 or Adh7 or Adh5.
- h2o + NAD+ + 3alpha,7alpha-dihydroxy-5beta-cholestan-26-al ⇌ 2 H+ + NADH + 3alpha,7alpha-dihydroxy-5beta-cholestanate in the cytosol. 3Alpha, 7Alpha-Dihydroxy-5Beta-Cholestan-26-Al:NAD+ Oxidoreductase Bile Acid Biosynthesis, encoded by LOC100757658 or Aldh2 or Aldh1b1 or Aldh9a1 or Aldh7a1.
- NAD+ + 20-hydroxycholesterol ⇌ H+ + NADH + 7alpha-hydroxycholest-4-en-3-one in the mitochondrion. RE1796, encoded by LOC100770922.
- 2 NADP+ + 3alpha,7alpha-dihydroxy-5beta-cholestane ⇌ 2 H+ + 2 NADPH + 7alpha-hydroxycholest-4-en-3-one in the mitochondrion. RE1810, no gene assigned.
- h2o + NADP+ + cholate c → o2 + H+ + NADPH + deoxycholate in the endoplasmic reticulum. RE2112R, encoded by Cyp7a1.
- udp-d-glucuronate + deoxycholate → udp c9h11n2o12p2 + deoxycholic acid-24glucuronide, cda-24g in the endoplasmic reticulum. UDP-Glucuronosyltransferase (UGT) ER (deoxycholic acid), encoded by LOC100763538 or LOC100762963.
- udp-d-glucuronate + deoxycholate → udp c9h11n2o12p2 + deoxycholic acid-3glucuronide, cda-3g in the endoplasmic reticulum. UDP-Glucuronosyltransferase (UGT) ER (deoxycholic acid), encoded by LOC100763538 or LOC100762963.
- H+ + o2 + NADPH + lithocholate → h2o + NADP+ + deoxycholate in the cytosol. RE2636, no gene assigned.
- atp c10h12n5o13p3 + CoA + deoxycholate ⇌ amp c10h12n5o7p + diphosphate + deoxycholoyl-coa in the cytosol. RE2635, no gene assigned.
- taurine c2h7no3s + deoxycholoyl-coa ⇌ H+ + CoA + taurodeoxycholate in the cytosol. RE1846, encoded by Baat.
- h2o + propanoyl-coa ⇌ H+ + CoA + propionate (n-c3:0) in the cytosol. Palmitoyl Coenzyme A Hydrolase, encoded by LOC100753259 or LOC100753824 or Acot7 or Baat or LOC100756541 or Them5 or Them4 or LOC100772859 or LOC100773433 or LOC118238884.
- CoA + atp c10h12n5o13p3 + 3alpha,7alpha-dihydroxy-5beta-cholestanate → diphosphate + amp c10h12n5o7p + 3alpha,7alpha-dihydroxy-5beta-cholestanoyl-coa in the peroxisome. Very-long-chain-fatty-acid-CoA ligase (EC 6.2.1.7), encoded by Slc27a2.
- CoA + atp c10h12n5o13p3 + 3alpha,7alpha,12alpha-trihydroxy-5beta-cholestanoate → diphosphate + amp c10h12n5o7p + 3alpha,7alpha,12alpha-trihydroxy-5beta-cholestanoyl-coa in the peroxisome. Very-long-chain-fatty-acid-CoA ligase (EC 6.2.1.7), encoded by Slc27a2.
- 3alpha,7alpha,12alpha-trihydroxy-5beta-cholestanoyl-coa → 3alpha,7alpha,12alpha-trihydroxy-5beta-cholestanoyl-coa(s) in the peroxisome. alpha-methylacyl-CoA racemase, encoded by LOC100758278.
- o2 + FADH2 + 3alpha,7alpha,12alpha-trihydroxy-5beta-cholestanoyl-coa(s) → 2 h2o + FAD + 3alpha,7alpha,12alpha-trihydroxy-5beta-cholest-24-enoyl-coa in the peroxisome. acyl-Coenzyme A oxidase 2, branched chain, encoded by Acox2.
- h2o + 3alpha,7alpha,12alpha-trihydroxy-5beta-cholest-24-enoyl-coa → 3alpha,7alpha,12alpha,24-tetrahydroxy-5beta-cholestanoyl-coa in the peroxisome. (24R,25R)-3alpha,7alpha,12alpha,24-tetrahydroxy-5beta-cholestanoyl- CoA hydro-lyase, encoded by Hsd17b4.
- h2o + NADP+ + 3alpha,7alpha,12alpha-trihydroxy-5beta-cholest-24-enoyl-coa → H+ + NADPH + 3alpha,7alpha,12alpha-trihydroxy-5beta-24-oxocholestanoyl-coa in the peroxisome. hydroxysteroid (17-beta) dehydrogenase 4, encoded by Hsd17b4.
- o2 + 3alpha,7alpha,12alpha-trihydroxy-5beta-cholestanoyl-coa → hydrogen peroxide + 3alpha,7alpha,12alpha-trihydroxy-5beta-cholest-24-enoyl-coa in the peroxisome. acyl-Coenzyme A dehydrogenase family, member 9 Bile acid biosynthesis EC:1.3.3.6, encoded by Acad9.